Transport [c, g] in Saccharomyces cerevisiae S288C
Subsystem of Model Exported from COBRA Toolbox (hongzhonglu/yeast_GEM_multi_omics_analysis), a genome-scale metabolic model of Saccharomyces cerevisiae S288C. It holds 14 reactions and 2 genes.

- GDP-alpha-D-mannose (s_0743) + GMP (s_0783) => GDP-alpha-D-mannose (s_0744) + GMP (s_0782) in the cytoplasm. GDP-mannose antiport, encoded by VRG4.
- GDP-alpha-D-mannose (s_0743) <=> GDP-alpha-D-mannose (s_0744) in the cytoplasm. GDP-alpha-D-mannose transport, encoded by VRG4.
- GDP (s_0740) <=> GDP (s_0739) in the cytoplasm. GDP transport, no gene assigned.
- H+ (s_0794) <=> H+ (s_0797) in the cytoplasm. H+ diffusion, no gene assigned.
- H2O (s_0803) <=> H2O (s_0806) in the cytoplasm. water diffusion, no gene assigned.
- ceramide backbone (s_3721) => ceramide backbone (s_3722) in the cytoplasm. ceramide transport, no gene assigned. pseudo-reaction part of the SLIMEr formalism (PR #112); units in mg/gDWh
- inositol phosphomannosylinositol phosphoceramide backbone (s_0859) => inositol phosphomannosylinositol phosphoceramide backbone (s_3723) in the cytoplasm. inositol phosphomannosylinositol phosphoceramide transport, no gene assigned. pseudo-reaction part of the SLIMEr formalism (PR #112); units in mg/gDWh
- inositol-P-ceramide backbone (s_0892) => inositol-P-ceramide backbone (s_3724) in the cytoplasm. inositol-P-ceramide transport, no gene assigned. pseudo-reaction part of the SLIMEr formalism (PR #112); units in mg/gDWh
- mannosylinositol phosphorylceramide backbone (s_1114) => mannosylinositol phosphorylceramide backbone (s_3725) in the cytoplasm. mannosylinositol phosphorylceramide transport, no gene assigned. pseudo-reaction part of the SLIMEr formalism (PR #112); units in mg/gDWh
- H2O + Ca(2+) + ATP => H+ + phosphate + Ca(2+) + ADP in the cytoplasm. Calcium-transporting ATPase 2 (EC 3.6.3.8) (Golgi Ca(2+)-ATPase), encoded by PMR1. added after new annotation (PR #142)
- phosphate (s_1322) <=> phosphate (s_1325) in the cytoplasm. phosphate transport, no gene assigned.
- UDP (s_1538) <=> UDP (s_1539) in the cytoplasm. UDP transport, no gene assigned. added after Gapfilling (PR #185); unknown transporter
- UMP (s_1545) <=> UMP (s_1546) in the cytoplasm. UMP transport, no gene assigned.
- UDP-N-acetyl-alpha-D-glucosamine (s_1544) <=> UDP-N-acetyl-alpha-D-glucosamine (s_4025) in the cytoplasm. UDP-N-acetyl-alpha-D-glucosamine transport, no gene assigned.

Genes: VRG4, PMR1